Glycerophospholipid metabolism in Saccharomyces cerevisiae S288C (part 3 of 10)
Subsystem of ecYeastGEM_Std (SysBioChalmers/workshops), a genome-scale metabolic model of Saccharomyces cerevisiae S288C. It holds 1019 reactions and 41 genes.

reaction | equation | compartment | EC | gene rule | PMID
PS decarboxylase (1-18:1, 2-18:1), Golgi membrane (No1) | H+ [Golgi membrane] + phosphatidyl-L-serine (1-18:1, 2-18:1) [Golgi membrane] + 0.0052083 prot_P53037 [cytoplasm] -> carbon dioxide [Golgi membrane] + phosphatidylethanolamine (1-18:1, 2-18:1) [Golgi membrane] | several | - | PSD2 | -
PS decarboxylase (1-16:0, 2-16:1), vacuolar membrane (No1) | phosphatidyl-L-serine (1-16:0, 2-16:1) [vacuolar membrane] + H+ [vacuolar membrane] + 0.0052083 prot_P53037 [cytoplasm] -> carbon dioxide [vacuolar membrane] + phosphatidylethanolamine (1-16:0, 2-16:1) [vacuolar membrane] | several | - | PSD2 | -
PS decarboxylase (1-16:1, 2-16:1), vacuolar membrane (No1) | H+ [vacuolar membrane] + phosphatidyl-L-serine (1-16:1, 2-16:1) [vacuolar membrane] + 0.0052083 prot_P53037 [cytoplasm] -> carbon dioxide [vacuolar membrane] + phosphatidylethanolamine (1-16:1, 2-16:1) [vacuolar membrane] | several | - | PSD2 | -
PS decarboxylase (1-18:0, 2-16:1), vacuolar membrane (No1) | H+ [vacuolar membrane] + phosphatidyl-L-serine (1-18:0, 2-16:1) [vacuolar membrane] + 0.0052083 prot_P53037 [cytoplasm] -> carbon dioxide [vacuolar membrane] + phosphatidylethanolamine (1-18:0, 2-16:1) [vacuolar membrane] | several | - | PSD2 | -
PS decarboxylase (1-18:1, 2-16:1), vacuolar membrane (No1) | H+ [vacuolar membrane] + phosphatidyl-L-serine (1-18:1, 2-16:1) [vacuolar membrane] + 0.0052083 prot_P53037 [cytoplasm] -> carbon dioxide [vacuolar membrane] + phosphatidylethanolamine (1-18:1, 2-16:1) [vacuolar membrane] | several | - | PSD2 | -
PS decarboxylase (1-16:0, 2-18:1), vacuolar membrane (No1) | H+ [vacuolar membrane] + phosphatidyl-L-serine (1-16:0, 2-18:1) [vacuolar membrane] + 0.0052083 prot_P53037 [cytoplasm] -> carbon dioxide [vacuolar membrane] + phosphatidylethanolamine (1-16:0, 2-18:1) [vacuolar membrane] | several | - | PSD2 | -
PS decarboxylase (1-16:1, 2-18:1), vacuolar membrane (No1) | H+ [vacuolar membrane] + phosphatidyl-L-serine (1-16:1, 2-18:1) [vacuolar membrane] + 0.0052083 prot_P53037 [cytoplasm] -> carbon dioxide [vacuolar membrane] + phosphatidylethanolamine (1-16:1, 2-18:1) [vacuolar membrane] | several | - | PSD2 | -
PS decarboxylase (1-18:0, 2-18:1), vacuolar membrane (No1) | H+ [vacuolar membrane] + phosphatidyl-L-serine (1-18:0, 2-18:1) [vacuolar membrane] + 0.0052083 prot_P53037 [cytoplasm] -> carbon dioxide [vacuolar membrane] + phosphatidylethanolamine (1-18:0, 2-18:1) [vacuolar membrane] | several | - | PSD2 | -
PS decarboxylase (1-18:1, 2-18:1), vacuolar membrane (No1) | H+ [vacuolar membrane] + phosphatidyl-L-serine (1-18:1, 2-18:1) [vacuolar membrane] + 0.0052083 prot_P53037 [cytoplasm] -> carbon dioxide [vacuolar membrane] + phosphatidylethanolamine (1-18:1, 2-18:1) [vacuolar membrane] | several | - | PSD2 | -
PC phospholipase B (1-16:0, 2-16:1), cell envelope (No1) | phosphatidylcholine (1-16:0, 2-16:1) [cell envelope] + H2O [cell envelope] + 2.6168e-07 prot_P39105 [cytoplasm] -> H+ [cell envelope] + 1-acylglycerophosphocholine (16:0) [cell envelope] + palmitoleate [cell envelope] | several | - | PLB1 | -
LPC phospholipase B (16:0), cell envelope (No1) | H2O [cell envelope] + 1-acylglycerophosphocholine (16:0) [cell envelope] + 2.6168e-07 prot_P39105 [cytoplasm] -> H+ [cell envelope] + sn-glycero-3-phosphocholine [cell envelope] + palmitate [cell envelope] | several | - | PLB1 | -
PC phospholipase B (1-16:1, 2-16:1), cell envelope (No1) | H2O [cell envelope] + phosphatidylcholine (1-16:1, 2-16:1) [cell envelope] + 2.6168e-07 prot_P39105 [cytoplasm] -> H+ [cell envelope] + palmitoleate [cell envelope] + 1-acylglycerophosphocholine (16:1) [cell envelope] | several | - | PLB1 | -
LPC phospholipase B (16:1), cell envelope (No1) | H2O [cell envelope] + 1-acylglycerophosphocholine (16:1) [cell envelope] + 2.6168e-07 prot_P39105 [cytoplasm] -> H+ [cell envelope] + sn-glycero-3-phosphocholine [cell envelope] + palmitoleate [cell envelope] | several | - | PLB1 | -
PC phospholipase B (1-18:0, 2-16:1), cell envelope (No1) | H2O [cell envelope] + phosphatidylcholine (1-18:0, 2-16:1) [cell envelope] + 2.6168e-07 prot_P39105 [cytoplasm] -> H+ [cell envelope] + palmitoleate [cell envelope] + 1-acylglycerophosphocholine (18:0) [cell envelope] | several | - | PLB1 | -
LPC phospholipase B (18:0), cell envelope (No1) | H2O [cell envelope] + 1-acylglycerophosphocholine (18:0) [cell envelope] + 2.6168e-07 prot_P39105 [cytoplasm] -> H+ [cell envelope] + sn-glycero-3-phosphocholine [cell envelope] + stearate [cell envelope] | several | - | PLB1 | -
PC phospholipase B (1-18:1, 2-16:1), cell envelope (No1) | H2O [cell envelope] + phosphatidylcholine (1-18:1, 2-16:1) [cell envelope] + 2.6168e-07 prot_P39105 [cytoplasm] -> H+ [cell envelope] + palmitoleate [cell envelope] + 1-acylglycerophosphocholine (18:1) [cell envelope] | several | - | PLB1 | -
LPC phospholipase B (18:1), cell envelope (No1) | H2O [cell envelope] + 1-acylglycerophosphocholine (18:1) [cell envelope] + 2.6168e-07 prot_P39105 [cytoplasm] -> H+ [cell envelope] + sn-glycero-3-phosphocholine [cell envelope] + oleate [cell envelope] | several | - | PLB1 | -
PC phospholipase B (1-16:0, 2-18:1), cell envelope (No1) | H2O [cell envelope] + phosphatidylcholine (1-16:0, 2-18:1) [cell envelope] + 2.6168e-07 prot_P39105 [cytoplasm] -> H+ [cell envelope] + 1-acylglycerophosphocholine (16:0) [cell envelope] + oleate [cell envelope] | several | - | PLB1 | -
PC phospholipase B (1-16:1, 2-18:1), cell envelope (No1) | H2O [cell envelope] + phosphatidylcholine (1-16:1, 2-18:1) [cell envelope] + 2.6168e-07 prot_P39105 [cytoplasm] -> H+ [cell envelope] + 1-acylglycerophosphocholine (16:1) [cell envelope] + oleate [cell envelope] | several | - | PLB1 | -
PC phospholipase B (1-18:0, 2-18:1), cell envelope (No1) | H2O [cell envelope] + phosphatidylcholine (1-18:0, 2-18:1) [cell envelope] + 2.6168e-07 prot_P39105 [cytoplasm] -> H+ [cell envelope] + 1-acylglycerophosphocholine (18:0) [cell envelope] + oleate [cell envelope] | several | - | PLB1 | -
PC phospholipase B (1-18:1, 2-18:1), cell envelope (No1) | H2O [cell envelope] + phosphatidylcholine (1-18:1, 2-18:1) [cell envelope] + 2.6168e-07 prot_P39105 [cytoplasm] -> H+ [cell envelope] + 1-acylglycerophosphocholine (18:1) [cell envelope] + oleate [cell envelope] | several | - | PLB1 | -
PE phospholipase B (1-16:0, 2-16:1), cell envelope (arm) | H2O + phosphatidylethanolamine (1-16:0, 2-16:1) -> pmet_r_3046 | cell envelope | - | PLB2 or PLB1 | -
PE phospholipase B (1-16:0, 2-16:1), cell envelope (No1) | pmet_r_3046 [cell envelope] + 2.6168e-07 prot_Q03674 [cytoplasm] -> H+ [cell envelope] + palmitoleate [cell envelope] + 1-acylglycerophosphoethanolamine (16:0) [cell envelope] | several | - | PLB2 | -
LPE phospholipase B (16:0), cell envelope (arm) | H2O + 1-acylglycerophosphoethanolamine (16:0) -> pmet_r_3054 | cell envelope | - | PLB2 or PLB1 | -
LPE phospholipase B (16:0), cell envelope (No1) | 2.6168e-07 prot_Q03674 [cytoplasm] + pmet_r_3054 [cell envelope] -> H+ [cell envelope] + palmitate [cell envelope] + sn-glycero-3-phosphoethanolamine [cell envelope] | several | - | PLB2 | -
LPE phospholipase B (16:0), cell envelope (No2) | 2.6168e-07 prot_P39105 [cytoplasm] + pmet_r_3054 [cell envelope] -> H+ [cell envelope] + palmitate [cell envelope] + sn-glycero-3-phosphoethanolamine [cell envelope] | several | - | PLB1 | -
PE phospholipase B (1-16:0, 2-16:1), cell envelope (No2) | 2.6168e-07 prot_P39105 [cytoplasm] + pmet_r_3046 [cell envelope] -> H+ [cell envelope] + palmitoleate [cell envelope] + 1-acylglycerophosphoethanolamine (16:0) [cell envelope] | several | - | PLB1 | -
PE phospholipase B (1-16:1, 2-16:1), cell envelope (arm) | H2O + phosphatidylethanolamine (1-16:1, 2-16:1) -> pmet_r_3047 | cell envelope | - | PLB2 or PLB1 | -
PE phospholipase B (1-16:1, 2-16:1), cell envelope (No1) | 2.6168e-07 prot_Q03674 [cytoplasm] + pmet_r_3047 [cell envelope] -> H+ [cell envelope] + palmitoleate [cell envelope] + 1-acylglycerophosphoethanolamine (16:1) [cell envelope] | several | - | PLB2 | -
LPE phospholipase B (16:1), cell envelope (arm) | H2O + 1-acylglycerophosphoethanolamine (16:1) -> pmet_r_3055 | cell envelope | - | PLB2 or PLB1 | -
LPE phospholipase B (16:1), cell envelope (No1) | 2.6168e-07 prot_Q03674 [cytoplasm] + pmet_r_3055 [cell envelope] -> H+ [cell envelope] + palmitoleate [cell envelope] + sn-glycero-3-phosphoethanolamine [cell envelope] | several | - | PLB2 | -
LPE phospholipase B (16:1), cell envelope (No2) | 2.6168e-07 prot_P39105 [cytoplasm] + pmet_r_3055 [cell envelope] -> H+ [cell envelope] + palmitoleate [cell envelope] + sn-glycero-3-phosphoethanolamine [cell envelope] | several | - | PLB1 | -
PE phospholipase B (1-16:1, 2-16:1), cell envelope (No2) | 2.6168e-07 prot_P39105 [cytoplasm] + pmet_r_3047 [cell envelope] -> H+ [cell envelope] + palmitoleate [cell envelope] + 1-acylglycerophosphoethanolamine (16:1) [cell envelope] | several | - | PLB1 | -
PE phospholipase B (1-18:0, 2-16:1), cell envelope (arm) | H2O + phosphatidylethanolamine (1-18:0, 2-16:1) -> pmet_r_3048 | cell envelope | - | PLB2 or PLB1 | -
PE phospholipase B (1-18:0, 2-16:1), cell envelope (No1) | 2.6168e-07 prot_Q03674 [cytoplasm] + pmet_r_3048 [cell envelope] -> H+ [cell envelope] + palmitoleate [cell envelope] + 1-acylglycerophosphoethanolamine (18:0) [cell envelope] | several | - | PLB2 | -
LPE phospholipase B (18:0), cell envelope (arm) | H2O + 1-acylglycerophosphoethanolamine (18:0) -> pmet_r_3056 | cell envelope | - | PLB2 or PLB1 | -
LPE phospholipase B (18:0), cell envelope (No1) | 2.6168e-07 prot_Q03674 [cytoplasm] + pmet_r_3056 [cell envelope] -> H+ [cell envelope] + stearate [cell envelope] + sn-glycero-3-phosphoethanolamine [cell envelope] | several | - | PLB2 | -
LPE phospholipase B (18:0), cell envelope (No2) | 2.6168e-07 prot_P39105 [cytoplasm] + pmet_r_3056 [cell envelope] -> H+ [cell envelope] + stearate [cell envelope] + sn-glycero-3-phosphoethanolamine [cell envelope] | several | - | PLB1 | -
PE phospholipase B (1-18:0, 2-16:1), cell envelope (No2) | 2.6168e-07 prot_P39105 [cytoplasm] + pmet_r_3048 [cell envelope] -> H+ [cell envelope] + palmitoleate [cell envelope] + 1-acylglycerophosphoethanolamine (18:0) [cell envelope] | several | - | PLB1 | -
PE phospholipase B (1-18:1, 2-16:1), cell envelope (arm) | H2O + phosphatidylethanolamine (1-18:1, 2-16:1) -> pmet_r_3049 | cell envelope | - | PLB2 or PLB1 | -
PE phospholipase B (1-18:1, 2-16:1), cell envelope (No1) | 2.6168e-07 prot_Q03674 [cytoplasm] + pmet_r_3049 [cell envelope] -> H+ [cell envelope] + palmitoleate [cell envelope] + 1-acylglycerophosphoethanolamine (18:1) [cell envelope] | several | - | PLB2 | -
LPE phospholipase B (18:1), cell envelope (arm) | H2O + 1-acylglycerophosphoethanolamine (18:1) -> pmet_r_3057 | cell envelope | - | PLB2 or PLB1 | -
LPE phospholipase B (18:1), cell envelope (No1) | 2.6168e-07 prot_Q03674 [cytoplasm] + pmet_r_3057 [cell envelope] -> H+ [cell envelope] + oleate [cell envelope] + sn-glycero-3-phosphoethanolamine [cell envelope] | several | - | PLB2 | -
LPE phospholipase B (18:1), cell envelope (No2) | 2.6168e-07 prot_P39105 [cytoplasm] + pmet_r_3057 [cell envelope] -> H+ [cell envelope] + oleate [cell envelope] + sn-glycero-3-phosphoethanolamine [cell envelope] | several | - | PLB1 | -
PE phospholipase B (1-18:1, 2-16:1), cell envelope (No2) | 2.6168e-07 prot_P39105 [cytoplasm] + pmet_r_3049 [cell envelope] -> H+ [cell envelope] + palmitoleate [cell envelope] + 1-acylglycerophosphoethanolamine (18:1) [cell envelope] | several | - | PLB1 | -
PE phospholipase B (1-16:0, 2-18:1), cell envelope (arm) | H2O + phosphatidylethanolamine (1-16:0, 2-18:1) -> pmet_r_3050 | cell envelope | - | PLB2 or PLB1 | -
PE phospholipase B (1-16:0, 2-18:1), cell envelope (No1) | 2.6168e-07 prot_Q03674 [cytoplasm] + pmet_r_3050 [cell envelope] -> H+ [cell envelope] + oleate [cell envelope] + 1-acylglycerophosphoethanolamine (16:0) [cell envelope] | several | - | PLB2 | -
PE phospholipase B (1-16:0, 2-18:1), cell envelope (No2) | 2.6168e-07 prot_P39105 [cytoplasm] + pmet_r_3050 [cell envelope] -> H+ [cell envelope] + oleate [cell envelope] + 1-acylglycerophosphoethanolamine (16:0) [cell envelope] | several | - | PLB1 | -
PE phospholipase B (1-16:1, 2-18:1), cell envelope (arm) | H2O + phosphatidylethanolamine (1-16:1, 2-18:1) -> pmet_r_3051 | cell envelope | - | PLB2 or PLB1 | -
PE phospholipase B (1-16:1, 2-18:1), cell envelope (No1) | 2.6168e-07 prot_Q03674 [cytoplasm] + pmet_r_3051 [cell envelope] -> H+ [cell envelope] + oleate [cell envelope] + 1-acylglycerophosphoethanolamine (16:1) [cell envelope] | several | - | PLB2 | -
PE phospholipase B (1-16:1, 2-18:1), cell envelope (No2) | 2.6168e-07 prot_P39105 [cytoplasm] + pmet_r_3051 [cell envelope] -> H+ [cell envelope] + oleate [cell envelope] + 1-acylglycerophosphoethanolamine (16:1) [cell envelope] | several | - | PLB1 | -
PE phospholipase B (1-18:0, 2-18:1), cell envelope (arm) | H2O + phosphatidylethanolamine (1-18:0, 2-18:1) -> pmet_r_3052 | cell envelope | - | PLB2 or PLB1 | -
PE phospholipase B (1-18:0, 2-18:1), cell envelope (No1) | 2.6168e-07 prot_Q03674 [cytoplasm] + pmet_r_3052 [cell envelope] -> H+ [cell envelope] + oleate [cell envelope] + 1-acylglycerophosphoethanolamine (18:0) [cell envelope] | several | - | PLB2 | -
PE phospholipase B (1-18:0, 2-18:1), cell envelope (No2) | 2.6168e-07 prot_P39105 [cytoplasm] + pmet_r_3052 [cell envelope] -> H+ [cell envelope] + oleate [cell envelope] + 1-acylglycerophosphoethanolamine (18:0) [cell envelope] | several | - | PLB1 | -
PE phospholipase B (1-18:1, 2-18:1), cell envelope (arm) | H2O + phosphatidylethanolamine (1-18:1, 2-18:1) -> pmet_r_3053 | cell envelope | - | PLB2 or PLB1 | -
PE phospholipase B (1-18:1, 2-18:1), cell envelope (No1) | 2.6168e-07 prot_Q03674 [cytoplasm] + pmet_r_3053 [cell envelope] -> H+ [cell envelope] + oleate [cell envelope] + 1-acylglycerophosphoethanolamine (18:1) [cell envelope] | several | - | PLB2 | -
PE phospholipase B (1-18:1, 2-18:1), cell envelope (No2) | 2.6168e-07 prot_P39105 [cytoplasm] + pmet_r_3053 [cell envelope] -> H+ [cell envelope] + oleate [cell envelope] + 1-acylglycerophosphoethanolamine (18:1) [cell envelope] | several | - | PLB1 | -
PS phospholipase B (1-16:0, 2-16:1), cell envelope (arm) | H2O + phosphatidyl-L-serine (1-16:0, 2-16:1) -> pmet_r_3058 | cell envelope | - | PLB2 or PLB3 | -
PS phospholipase B (1-16:0, 2-16:1), cell envelope (No1) | 2.6168e-07 prot_Q03674 [cytoplasm] + pmet_r_3058 [cell envelope] -> H+ [cell envelope] + palmitoleate [cell envelope] + 1-acylglycerophosphoserine (16:0) [cell envelope] | several | - | PLB2 | -
LPS phospholipase B (16:0), cell envelope (arm) | H2O + 1-acylglycerophosphoserine (16:0) -> pmet_r_3066 | cell envelope | - | PLB2 or PLB3 | -
LPS phospholipase B (16:0), cell envelope (No1) | 2.6168e-07 prot_Q03674 [cytoplasm] + pmet_r_3066 [cell envelope] -> H+ [cell envelope] + palmitate [cell envelope] + sn-glycero-3-phosphoserine [cell envelope] | several | - | PLB2 | -
LPS phospholipase B (16:0), cell envelope (No2) | 2.6168e-07 prot_Q08108 [cytoplasm] + pmet_r_3066 [cell envelope] -> H+ [cell envelope] + palmitate [cell envelope] + sn-glycero-3-phosphoserine [cell envelope] | several | - | PLB3 | -
PS phospholipase B (1-16:0, 2-16:1), cell envelope (No2) | pmet_r_3058 [cell envelope] + 2.6168e-07 prot_Q08108 [cytoplasm] -> H+ [cell envelope] + palmitoleate [cell envelope] + 1-acylglycerophosphoserine (16:0) [cell envelope] | several | - | PLB3 | -
PS phospholipase B (1-16:1, 2-16:1), cell envelope (arm) | H2O + phosphatidyl-L-serine (1-16:1, 2-16:1) -> pmet_r_3059 | cell envelope | - | PLB2 or PLB3 | -
PS phospholipase B (1-16:1, 2-16:1), cell envelope (No1) | 2.6168e-07 prot_Q03674 [cytoplasm] + pmet_r_3059 [cell envelope] -> H+ [cell envelope] + palmitoleate [cell envelope] + 1-acylglycerophosphoserine (16:1) [cell envelope] | several | - | PLB2 | -
LPS phospholipase B (16:1), cell envelope (arm) | H2O + 1-acylglycerophosphoserine (16:1) -> pmet_r_3067 | cell envelope | - | PLB2 or PLB3 | -
LPS phospholipase B (16:1), cell envelope (No1) | 2.6168e-07 prot_Q03674 [cytoplasm] + pmet_r_3067 [cell envelope] -> H+ [cell envelope] + palmitoleate [cell envelope] + sn-glycero-3-phosphoserine [cell envelope] | several | - | PLB2 | -
LPS phospholipase B (16:1), cell envelope (No2) | 2.6168e-07 prot_Q08108 [cytoplasm] + pmet_r_3067 [cell envelope] -> H+ [cell envelope] + palmitoleate [cell envelope] + sn-glycero-3-phosphoserine [cell envelope] | several | - | PLB3 | -
PS phospholipase B (1-16:1, 2-16:1), cell envelope (No2) | 2.6168e-07 prot_Q08108 [cytoplasm] + pmet_r_3059 [cell envelope] -> H+ [cell envelope] + palmitoleate [cell envelope] + 1-acylglycerophosphoserine (16:1) [cell envelope] | several | - | PLB3 | -
PS phospholipase B (1-18:0, 2-16:1), cell envelope (arm) | H2O + phosphatidyl-L-serine (1-18:0, 2-16:1) -> pmet_r_3060 | cell envelope | - | PLB2 or PLB3 | -
PS phospholipase B (1-18:0, 2-16:1), cell envelope (No1) | 2.6168e-07 prot_Q03674 [cytoplasm] + pmet_r_3060 [cell envelope] -> H+ [cell envelope] + palmitoleate [cell envelope] + 1-acylglycerophosphoserine (18:0) [cell envelope] | several | - | PLB2 | -
LPS phospholipase B (18:0), cell envelope (arm) | H2O + 1-acylglycerophosphoserine (18:0) -> pmet_r_3068 | cell envelope | - | PLB2 or PLB3 | -
LPS phospholipase B (18:0), cell envelope (No1) | 2.6168e-07 prot_Q03674 [cytoplasm] + pmet_r_3068 [cell envelope] -> H+ [cell envelope] + stearate [cell envelope] + sn-glycero-3-phosphoserine [cell envelope] | several | - | PLB2 | -
LPS phospholipase B (18:0), cell envelope (No2) | 2.6168e-07 prot_Q08108 [cytoplasm] + pmet_r_3068 [cell envelope] -> H+ [cell envelope] + stearate [cell envelope] + sn-glycero-3-phosphoserine [cell envelope] | several | - | PLB3 | -
PS phospholipase B (1-18:0, 2-16:1), cell envelope (No2) | 2.6168e-07 prot_Q08108 [cytoplasm] + pmet_r_3060 [cell envelope] -> H+ [cell envelope] + palmitoleate [cell envelope] + 1-acylglycerophosphoserine (18:0) [cell envelope] | several | - | PLB3 | -
PS phospholipase B (1-18:1, 2-16:1), cell envelope (arm) | H2O + phosphatidyl-L-serine (1-18:1, 2-16:1) -> pmet_r_3061 | cell envelope | - | PLB2 or PLB3 | -
PS phospholipase B (1-18:1, 2-16:1), cell envelope (No1) | 2.6168e-07 prot_Q03674 [cytoplasm] + pmet_r_3061 [cell envelope] -> H+ [cell envelope] + palmitoleate [cell envelope] + 1-acylglycerophosphoserine (18:1) [cell envelope] | several | - | PLB2 | -
LPS phospholipase B (18:1), cell envelope (arm) | H2O + 1-acylglycerophosphoserine (18:1) -> pmet_r_3069 | cell envelope | - | PLB2 or PLB3 | -
LPS phospholipase B (18:1), cell envelope (No1) | 2.6168e-07 prot_Q03674 [cytoplasm] + pmet_r_3069 [cell envelope] -> H+ [cell envelope] + oleate [cell envelope] + sn-glycero-3-phosphoserine [cell envelope] | several | - | PLB2 | -
LPS phospholipase B (18:1), cell envelope (No2) | 2.6168e-07 prot_Q08108 [cytoplasm] + pmet_r_3069 [cell envelope] -> H+ [cell envelope] + oleate [cell envelope] + sn-glycero-3-phosphoserine [cell envelope] | several | - | PLB3 | -
PS phospholipase B (1-18:1, 2-16:1), cell envelope (No2) | 2.6168e-07 prot_Q08108 [cytoplasm] + pmet_r_3061 [cell envelope] -> H+ [cell envelope] + palmitoleate [cell envelope] + 1-acylglycerophosphoserine (18:1) [cell envelope] | several | - | PLB3 | -
PS phospholipase B (1-16:0, 2-18:1), cell envelope (arm) | H2O + phosphatidyl-L-serine (1-16:0, 2-18:1) -> pmet_r_3062 | cell envelope | - | PLB2 or PLB3 | -
PS phospholipase B (1-16:0, 2-18:1), cell envelope (No1) | 2.6168e-07 prot_Q03674 [cytoplasm] + pmet_r_3062 [cell envelope] -> H+ [cell envelope] + oleate [cell envelope] + 1-acylglycerophosphoserine (16:0) [cell envelope] | several | - | PLB2 | -
PS phospholipase B (1-16:0, 2-18:1), cell envelope (No2) | 2.6168e-07 prot_Q08108 [cytoplasm] + pmet_r_3062 [cell envelope] -> H+ [cell envelope] + oleate [cell envelope] + 1-acylglycerophosphoserine (16:0) [cell envelope] | several | - | PLB3 | -
PS phospholipase B (1-16:1, 2-18:1), cell envelope (arm) | H2O + phosphatidyl-L-serine (1-16:1, 2-18:1) -> pmet_r_3063 | cell envelope | - | PLB2 or PLB3 | -
PS phospholipase B (1-16:1, 2-18:1), cell envelope (No1) | 2.6168e-07 prot_Q03674 [cytoplasm] + pmet_r_3063 [cell envelope] -> H+ [cell envelope] + oleate [cell envelope] + 1-acylglycerophosphoserine (16:1) [cell envelope] | several | - | PLB2 | -
PS phospholipase B (1-16:1, 2-18:1), cell envelope (No2) | 2.6168e-07 prot_Q08108 [cytoplasm] + pmet_r_3063 [cell envelope] -> H+ [cell envelope] + oleate [cell envelope] + 1-acylglycerophosphoserine (16:1) [cell envelope] | several | - | PLB3 | -
PS phospholipase B (1-18:0, 2-18:1), cell envelope (arm) | H2O + phosphatidyl-L-serine (1-18:0, 2-18:1) -> pmet_r_3064 | cell envelope | - | PLB2 or PLB3 | -
PS phospholipase B (1-18:0, 2-18:1), cell envelope (No1) | 2.6168e-07 prot_Q03674 [cytoplasm] + pmet_r_3064 [cell envelope] -> H+ [cell envelope] + oleate [cell envelope] + 1-acylglycerophosphoserine (18:0) [cell envelope] | several | - | PLB2 | -
PS phospholipase B (1-18:0, 2-18:1), cell envelope (No2) | 2.6168e-07 prot_Q08108 [cytoplasm] + pmet_r_3064 [cell envelope] -> H+ [cell envelope] + oleate [cell envelope] + 1-acylglycerophosphoserine (18:0) [cell envelope] | several | - | PLB3 | -
PS phospholipase B (1-18:1, 2-18:1), cell envelope (arm) | H2O + phosphatidyl-L-serine (1-18:1, 2-18:1) -> pmet_r_3065 | cell envelope | - | PLB2 or PLB3 | -
PS phospholipase B (1-18:1, 2-18:1), cell envelope (No1) | 2.6168e-07 prot_Q03674 [cytoplasm] + pmet_r_3065 [cell envelope] -> H+ [cell envelope] + oleate [cell envelope] + 1-acylglycerophosphoserine (18:1) [cell envelope] | several | - | PLB2 | -
PS phospholipase B (1-18:1, 2-18:1), cell envelope (No2) | 2.6168e-07 prot_Q08108 [cytoplasm] + pmet_r_3065 [cell envelope] -> H+ [cell envelope] + oleate [cell envelope] + 1-acylglycerophosphoserine (18:1) [cell envelope] | several | - | PLB3 | -
PI phospholipase B (1-16:0, 2-16:1), cell envelope (No1) | 1-phosphatidyl-1D-myo-inositol (1-16:0, 2-16:1) [cell envelope] + H2O [cell envelope] + 2.6168e-07 prot_Q08108 [cytoplasm] -> H+ [cell envelope] + palmitoleate [cell envelope] + 1-acylglycerophosphoinositol (16:0) [cell envelope] | several | - | PLB3 | -
LPI phospholipase B (16:0), cell envelope (No1) | H2O [cell envelope] + 1-acylglycerophosphoinositol (16:0) [cell envelope] + 2.6168e-07 prot_Q08108 [cytoplasm] -> H+ [cell envelope] + palmitate [cell envelope] + 1-(sn-glycero-3-phospho)-1D-myo-inositol [cell envelope] | several | - | PLB3 | -
PI phospholipase B (1-16:1, 2-16:1), cell envelope (No1) | 1-phosphatidyl-1D-myo-inositol (1-16:1, 2-16:1) [cell envelope] + H2O [cell envelope] + 2.6168e-07 prot_Q08108 [cytoplasm] -> H+ [cell envelope] + palmitoleate [cell envelope] + 1-acylglycerophosphoinositol (16:1) [cell envelope] | several | - | PLB3 | -
LPI phospholipase B (16:1), cell envelope (No1) | H2O [cell envelope] + 1-acylglycerophosphoinositol (16:1) [cell envelope] + 2.6168e-07 prot_Q08108 [cytoplasm] -> H+ [cell envelope] + palmitoleate [cell envelope] + 1-(sn-glycero-3-phospho)-1D-myo-inositol [cell envelope] | several | - | PLB3 | -
PI phospholipase B (1-18:0, 2-16:1), cell envelope (No1) | 1-phosphatidyl-1D-myo-inositol (1-18:0, 2-16:1) [cell envelope] + H2O [cell envelope] + 2.6168e-07 prot_Q08108 [cytoplasm] -> H+ [cell envelope] + palmitoleate [cell envelope] + 1-acylglycerophosphoinositol (18:0) [cell envelope] | several | - | PLB3 | -
LPI phospholipase B (18:0), cell envelope (No1) | H2O [cell envelope] + 1-acylglycerophosphoinositol (18:0) [cell envelope] + 2.6168e-07 prot_Q08108 [cytoplasm] -> H+ [cell envelope] + stearate [cell envelope] + 1-(sn-glycero-3-phospho)-1D-myo-inositol [cell envelope] | several | - | PLB3 | -
PI phospholipase B (1-18:1, 2-16:1), cell envelope (No1) | 1-phosphatidyl-1D-myo-inositol (1-18:1, 2-16:1) [cell envelope] + H2O [cell envelope] + 2.6168e-07 prot_Q08108 [cytoplasm] -> H+ [cell envelope] + palmitoleate [cell envelope] + 1-acylglycerophosphoinositol (18:1) [cell envelope] | several | - | PLB3 | -
LPI phospholipase B (18:1), cell envelope (No1) | H2O [cell envelope] + 1-acylglycerophosphoinositol (18:1) [cell envelope] + 2.6168e-07 prot_Q08108 [cytoplasm] -> H+ [cell envelope] + oleate [cell envelope] + 1-(sn-glycero-3-phospho)-1D-myo-inositol [cell envelope] | several | - | PLB3 | -
PI phospholipase B (1-16:0, 2-18:1), cell envelope (No1) | 1-phosphatidyl-1D-myo-inositol (1-16:0, 2-18:1) [cell envelope] + H2O [cell envelope] + 2.6168e-07 prot_Q08108 [cytoplasm] -> H+ [cell envelope] + oleate [cell envelope] + 1-acylglycerophosphoinositol (16:0) [cell envelope] | several | - | PLB3 | -
PI phospholipase B (1-16:1, 2-18:1), cell envelope (No1) | 1-phosphatidyl-1D-myo-inositol (1-16:1, 2-18:1) [cell envelope] + H2O [cell envelope] + 2.6168e-07 prot_Q08108 [cytoplasm] -> H+ [cell envelope] + oleate [cell envelope] + 1-acylglycerophosphoinositol (16:1) [cell envelope] | several | - | PLB3 | -
PI phospholipase B (1-18:0, 2-18:1), cell envelope (No1) | 1-phosphatidyl-1D-myo-inositol (1-18:0, 2-18:1) [cell envelope] + H2O [cell envelope] + 2.6168e-07 prot_Q08108 [cytoplasm] -> H+ [cell envelope] + oleate [cell envelope] + 1-acylglycerophosphoinositol (18:0) [cell envelope] | several | - | PLB3 | -
PI phospholipase B (1-18:1, 2-18:1), cell envelope (No1) | 1-phosphatidyl-1D-myo-inositol (1-18:1, 2-18:1) [cell envelope] + H2O [cell envelope] + 2.6168e-07 prot_Q08108 [cytoplasm] -> H+ [cell envelope] + oleate [cell envelope] + 1-acylglycerophosphoinositol (18:1) [cell envelope] | several | - | PLB3 | -
PC phospholipase D (1-16:0, 2-16:1), cell envelope (No1) | phosphatidylcholine (1-16:0, 2-16:1) [cell envelope] + H2O [cell envelope] + 0.00029869 prot_P36126 [cytoplasm] -> choline [cell envelope] + H+ [cell envelope] + phosphatidate (1-16:0, 2-16:1) [cell envelope] | several | - | SPO14 | -
PC phospholipase D (1-16:1, 2-16:1), cell envelope (No1) | H2O [cell envelope] + phosphatidylcholine (1-16:1, 2-16:1) [cell envelope] + 0.00029869 prot_P36126 [cytoplasm] -> choline [cell envelope] + H+ [cell envelope] + phosphatidate (1-16:1, 2-16:1) [cell envelope] | several | - | SPO14 | -
PC phospholipase D (1-18:0, 2-16:1), cell envelope (No1) | H2O [cell envelope] + phosphatidylcholine (1-18:0, 2-16:1) [cell envelope] + 0.00029869 prot_P36126 [cytoplasm] -> choline [cell envelope] + H+ [cell envelope] + phosphatidate (1-18:0, 2-16:1) [cell envelope] | several | - | SPO14 | -
PC phospholipase D (1-18:1, 2-16:1), cell envelope (No1) | H2O [cell envelope] + phosphatidylcholine (1-18:1, 2-16:1) [cell envelope] + 0.00029869 prot_P36126 [cytoplasm] -> choline [cell envelope] + H+ [cell envelope] + phosphatidate (1-18:1, 2-16:1) [cell envelope] | several | - | SPO14 | -
PC phospholipase D (1-16:0, 2-18:1), cell envelope (No1) | H2O [cell envelope] + phosphatidylcholine (1-16:0, 2-18:1) [cell envelope] + 0.00029869 prot_P36126 [cytoplasm] -> choline [cell envelope] + H+ [cell envelope] + phosphatidate (1-16:0, 2-18:1) [cell envelope] | several | - | SPO14 | -
PC phospholipase D (1-16:1, 2-18:1), cell envelope (No1) | H2O [cell envelope] + phosphatidylcholine (1-16:1, 2-18:1) [cell envelope] + 0.00029869 prot_P36126 [cytoplasm] -> choline [cell envelope] + H+ [cell envelope] + phosphatidate (1-16:1, 2-18:1) [cell envelope] | several | - | SPO14 | -
PC phospholipase D (1-18:0, 2-18:1), cell envelope (No1) | H2O [cell envelope] + phosphatidylcholine (1-18:0, 2-18:1) [cell envelope] + 0.00029869 prot_P36126 [cytoplasm] -> choline [cell envelope] + H+ [cell envelope] + phosphatidate (1-18:0, 2-18:1) [cell envelope] | several | - | SPO14 | -
PC phospholipase D (1-18:1, 2-18:1), cell envelope (No1) | H2O [cell envelope] + phosphatidylcholine (1-18:1, 2-18:1) [cell envelope] + 0.00029869 prot_P36126 [cytoplasm] -> choline [cell envelope] + H+ [cell envelope] + phosphatidate (1-18:1, 2-18:1) [cell envelope] | several | - | SPO14 | -
DGPP phosphatase (1-16:0, 2-16:1), vacuolar membrane (No1) | H2O [vacuolar membrane] + 1,2-diacylglycerol 3-diphosphate (1-16:0, 2-16:1) [vacuolar membrane] + 2.8735e-06 prot_Q05521 [cytoplasm] -> phosphatidate (1-16:0, 2-16:1) [vacuolar membrane] + phosphate [vacuolar membrane] + H+ [vacuolar membrane] | several | - | DPP1 | -
PA phosphatase (1-16:0, 2-16:1), vacuolar membrane (No1) | phosphatidate (1-16:0, 2-16:1) [vacuolar membrane] + H2O [vacuolar membrane] + 2.8735e-06 prot_Q05521 [cytoplasm] -> phosphate [vacuolar membrane] + diglyceride (1-16:0, 2-16:1) [vacuolar membrane] | several | - | DPP1 | -
DGPP phosphatase (1-16:1, 2-16:1), vacuolar membrane (No1) | H2O [vacuolar membrane] + 1,2-diacylglycerol 3-diphosphate (1-16:1, 2-16:1) [vacuolar membrane] + 2.8735e-06 prot_Q05521 [cytoplasm] -> phosphate [vacuolar membrane] + phosphatidate (1-16:1, 2-16:1) [vacuolar membrane] + H+ [vacuolar membrane] | several | - | DPP1 | -
PA phosphatase (1-16:1, 2-16:1), vacuolar membrane (No1) | H2O [vacuolar membrane] + phosphatidate (1-16:1, 2-16:1) [vacuolar membrane] + 2.8735e-06 prot_Q05521 [cytoplasm] -> phosphate [vacuolar membrane] + diglyceride (1-16:1, 2-16:1) [vacuolar membrane] | several | - | DPP1 | -
DGPP phosphatase (1-18:0, 2-16:1), vacuolar membrane (No1) | H2O [vacuolar membrane] + 1,2-diacylglycerol 3-diphosphate (1-18:0, 2-16:1) [vacuolar membrane] + 2.8735e-06 prot_Q05521 [cytoplasm] -> phosphate [vacuolar membrane] + phosphatidate (1-18:0, 2-16:1) [vacuolar membrane] + H+ [vacuolar membrane] | several | - | DPP1 | -
PA phosphatase (1-18:0, 2-16:1), vacuolar membrane (No1) | H2O [vacuolar membrane] + phosphatidate (1-18:0, 2-16:1) [vacuolar membrane] + 2.8735e-06 prot_Q05521 [cytoplasm] -> phosphate [vacuolar membrane] + diglyceride (1-18:0, 2-16:1) [vacuolar membrane] | several | - | DPP1 | -
DGPP phosphatase (1-18:1, 2-16:1), vacuolar membrane (No1) | H2O [vacuolar membrane] + 1,2-diacylglycerol 3-diphosphate (1-18:1, 2-16:1) [vacuolar membrane] + 2.8735e-06 prot_Q05521 [cytoplasm] -> phosphate [vacuolar membrane] + phosphatidate (1-18:1, 2-16:1) [vacuolar membrane] + H+ [vacuolar membrane] | several | - | DPP1 | -
PA phosphatase (1-18:1, 2-16:1), vacuolar membrane (No1) | H2O [vacuolar membrane] + phosphatidate (1-18:1, 2-16:1) [vacuolar membrane] + 2.8735e-06 prot_Q05521 [cytoplasm] -> phosphate [vacuolar membrane] + diglyceride (1-18:1, 2-16:1) [vacuolar membrane] | several | - | DPP1 | -
DGPP phosphatase (1-16:0, 2-18:1), vacuolar membrane (No1) | H2O [vacuolar membrane] + 1,2-diacylglycerol 3-diphosphate (1-16:0, 2-18:1) [vacuolar membrane] + 2.8735e-06 prot_Q05521 [cytoplasm] -> phosphate [vacuolar membrane] + phosphatidate (1-16:0, 2-18:1) [vacuolar membrane] + H+ [vacuolar membrane] | several | - | DPP1 | -
PA phosphatase (1-16:0, 2-18:1), vacuolar membrane (No1) | H2O [vacuolar membrane] + phosphatidate (1-16:0, 2-18:1) [vacuolar membrane] + 2.8735e-06 prot_Q05521 [cytoplasm] -> phosphate [vacuolar membrane] + diglyceride (1-16:0, 2-18:1) [vacuolar membrane] | several | - | DPP1 | -
DGPP phosphatase (1-16:1, 2-18:1), vacuolar membrane (No1) | H2O [vacuolar membrane] + 1,2-diacylglycerol 3-diphosphate (1-16:1, 2-18:1) [vacuolar membrane] + 2.8735e-06 prot_Q05521 [cytoplasm] -> phosphate [vacuolar membrane] + phosphatidate (1-16:1, 2-18:1) [vacuolar membrane] + H+ [vacuolar membrane] | several | - | DPP1 | -
PA phosphatase (1-16:1, 2-18:1), vacuolar membrane (No1) | H2O [vacuolar membrane] + phosphatidate (1-16:1, 2-18:1) [vacuolar membrane] + 2.8735e-06 prot_Q05521 [cytoplasm] -> phosphate [vacuolar membrane] + diglyceride (1-16:1, 2-18:1) [vacuolar membrane] | several | - | DPP1 | -
DGPP phosphatase (1-18:0, 2-18:1), vacuolar membrane (No1) | H2O [vacuolar membrane] + 1,2-diacylglycerol 3-diphosphate (1-18:0, 2-18:1) [vacuolar membrane] + 2.8735e-06 prot_Q05521 [cytoplasm] -> phosphate [vacuolar membrane] + phosphatidate (1-18:0, 2-18:1) [vacuolar membrane] + H+ [vacuolar membrane] | several | - | DPP1 | -
PA phosphatase (1-18:0, 2-18:1), vacuolar membrane (No1) | H2O [vacuolar membrane] + phosphatidate (1-18:0, 2-18:1) [vacuolar membrane] + 2.8735e-06 prot_Q05521 [cytoplasm] -> phosphate [vacuolar membrane] + diglyceride (1-18:0, 2-18:1) [vacuolar membrane] | several | - | DPP1 | -
DGPP phosphatase (1-18:1, 2-18:1), vacuolar membrane (No1) | H2O [vacuolar membrane] + 1,2-diacylglycerol 3-diphosphate (1-18:1, 2-18:1) [vacuolar membrane] + 2.8735e-06 prot_Q05521 [cytoplasm] -> phosphate [vacuolar membrane] + phosphatidate (1-18:1, 2-18:1) [vacuolar membrane] + H+ [vacuolar membrane] | several | - | DPP1 | -
PA phosphatase (1-18:1, 2-18:1), vacuolar membrane (No1) | H2O [vacuolar membrane] + phosphatidate (1-18:1, 2-18:1) [vacuolar membrane] + 2.8735e-06 prot_Q05521 [cytoplasm] -> phosphate [vacuolar membrane] + diglyceride (1-18:1, 2-18:1) [vacuolar membrane] | several | - | DPP1 | -
lysoPA phosphatase (16:0), vacuolar membrane (No1) | H2O [vacuolar membrane] + 1-acyl-sn-glycerol 3-phosphate (16:0) [vacuolar membrane] + 2.8735e-06 prot_Q05521 [cytoplasm] -> phosphate [vacuolar membrane] + 1-monoglyceride (16:0) [vacuolar membrane] | several | - | DPP1 | -
lysoPA phosphatase (16:1), vacuolar membrane (No1) | H2O [vacuolar membrane] + 1-acyl-sn-glycerol 3-phosphate (16:1) [vacuolar membrane] + 2.8735e-06 prot_Q05521 [cytoplasm] -> phosphate [vacuolar membrane] + 1-monoglyceride (16:1) [vacuolar membrane] | several | - | DPP1 | -
lysoPA phosphatase (18:0), vacuolar membrane (No1) | H2O [vacuolar membrane] + 1-acyl-sn-glycerol 3-phosphate (18:0) [vacuolar membrane] + 2.8735e-06 prot_Q05521 [cytoplasm] -> phosphate [vacuolar membrane] + 1-monoglyceride (18:0) [vacuolar membrane] | several | - | DPP1 | -
lysoPA phosphatase (18:1), vacuolar membrane (No1) | H2O [vacuolar membrane] + 1-acyl-sn-glycerol 3-phosphate (18:1) [vacuolar membrane] + 2.8735e-06 prot_Q05521 [cytoplasm] -> phosphate [vacuolar membrane] + 1-monoglyceride (18:1) [vacuolar membrane] | several | - | DPP1 | -
TAG lipase (1-16:0, 2-16:1, 3-16:0), lipid particle (arm) | triglyceride (1-16:0, 2-16:1, 3-16:0) + H2O -> pmet_r_3264 | lipid particle | - | LDH1 or TGL4 or TGL3 or TGL5 or ATG15 | -
TAG lipase (1-16:0, 2-16:1, 3-16:0), lipid particle (No1) | pmet_r_3264 [lipid particle] + 2.2584e-05 prot_P38139 [cytoplasm] -> H+ [lipid particle] + palmitate [lipid particle] + diglyceride (1-16:0, 2-16:1) [lipid particle] | several | - | LDH1 | -
TAG lipase (1-16:0, 2-16:1, 3-16:0), lipid particle (No2) | 2.2584e-05 prot_P36165 [cytoplasm] + pmet_r_3264 [lipid particle] -> H+ [lipid particle] + palmitate [lipid particle] + diglyceride (1-16:0, 2-16:1) [lipid particle] | several | - | TGL4 | -
TAG lipase (1-16:0, 2-16:1, 3-16:0), lipid particle (No3) | pmet_r_3264 [lipid particle] + 2.2584e-05 prot_P40308 [cytoplasm] -> H+ [lipid particle] + palmitate [lipid particle] + diglyceride (1-16:0, 2-16:1) [lipid particle] | several | - | TGL3 | -
TAG lipase (1-16:0, 2-16:1, 3-16:0), lipid particle (No4) | 2.2584e-05 prot_Q12043 [cytoplasm] + pmet_r_3264 [lipid particle] -> H+ [lipid particle] + palmitate [lipid particle] + diglyceride (1-16:0, 2-16:1) [lipid particle] | several | - | TGL5 | -
TAG lipase (1-16:0, 2-16:1, 3-16:0), lipid particle (No5) | pmet_r_3264 [lipid particle] + 2.2584e-05 prot_P25641 [cytoplasm] -> H+ [lipid particle] + palmitate [lipid particle] + diglyceride (1-16:0, 2-16:1) [lipid particle] | several | - | ATG15 | -
TAG lipase (1-16:0, 2-16:1, 3-16:1), lipid particle (arm) | triglyceride (1-16:0, 2-16:1, 3-16:1) + H2O -> pmet_r_3265 | lipid particle | - | LDH1 or TGL4 or TGL3 or TGL5 | -